Glycerophospholipid metabolism in Staphylococcus aureus PM1 (part 1 of 2)
Subsystem of AGORA2 Staphylococcus aureus PM1, a genome-scale metabolic model of Staphylococcus aureus PM1, version 2.01. It holds 161 reactions and 23 genes.

- 14-methyl-hexa-decanoyl-ACP + CoA ⇌ acyl carrier protein + fa12coa,Anteiso-C17:0 CoA Anteisoheptadecanoyl-CoA in the cytosol. 14-methyl-hexa-decanoyl-ACP[acyl-carrier-protein] transferase (EC 2.3.1.180), encoded by SAPM1_RS07250.
- 2-methylbutanoyl-CoA(4-) + acyl carrier protein ⇌ 2-methylbutanoyl-ACP,2-methylbutyryl-ACP + CoA in the cytosol. 2-methylbutanoyl-CoA[acyl-carrier-protein] transferase (EC 2.3.1.180), encoded by SAPM1_RS07250.
- 12-methyl-tetra-decanoyl-ACP + CoA ⇌ acyl carrier protein + fa4coa,Anteiso-C15:0 CoA Anteisopentadecanoyl-CoA in the cytosol. 12-methyl-tetra-decanoyl-ACP[acyl-carrier-protein] transferase (EC 2.3.1.180), encoded by SAPM1_RS07250.
- acyl carrier protein + isobutyryl-CoA(4-) ⇌ 2-methylpropionyl-ACP,isobutyryl-ACP + CoA in the cytosol. 2-methylpropionyl-CoA[acyl-carrier-protein] transferase (EC 2.3.1.180), encoded by SAPM1_RS07250.
- 14-methyl-pentadecanoyl-ACP + CoA ⇌ acyl carrier protein + fa6coa,Iso-C16:0 CoA Isohexadecanoyl-CoA in the cytosol. 14-methyl-pentadecanoyl-ACP[acyl-carrier-protein] transferase (EC 2.3.1.180), encoded by SAPM1_RS07250.
- 15-methyl-hexa-decanoyl-ACP + CoA ⇌ acyl carrier protein + fa11coa, Iso-C17:0 CoA Isoheptadecanoyl-CoA in the cytosol. 15-methyl-hexa-decanoyl-ACP[acyl-carrier-protein] transferase (EC 2.3.1.180), encoded by SAPM1_RS07250.
- 13-methyl-tetra-decanoyl-ACP + CoA ⇌ acyl carrier protein + fa3coa,Iso-C15:0 CoA Isopentadecanoyl-CoA in the cytosol. 13-methyl-tetra-decanoyl-ACP[acyl-carrier-protein] transferase (EC 2.3.1.180), encoded by SAPM1_RS07250.
- 12-methyl-tridecanoyl-ACP + CoA ⇌ acyl carrier protein + fa1coa,Iso-C14:0 CoA Isotetradecanoyl-CoA in the cytosol. 12-methyl-tridecanoyl-ACP[acyl-carrier-protein] transferase (EC 2.3.1.180), encoded by SAPM1_RS07250.
- acyl carrier protein + Isovaleryl-CoA ⇌ 3-methylbutanoyl-ACP,isovaleryl-ACP + CoA in the cytosol. 3-methylbutanoyl-CoA[acyl-carrier-protein] transferase (EC 2.3.1.180), encoded by SAPM1_RS07250.
- CoA + Palmitoyl-ACP (n-C16:0ACP) ⇌ acyl carrier protein + Palmitoyl-CoA (n-C16:0CoA) in the cytosol. hexadecanoyl-ACP[acyl-carrier-protein] transferase (EC 2.3.1.180), encoded by SAPM1_RS07250.
- CoA + Octadecanoyl-ACP (n-C18:0ACP) ⇌ acyl carrier protein + Stearoyl-CoA (n-C18:0CoA) in the cytosol. stearyl-ACP[acyl-carrier-protein] transferase (EC 2.3.1.180), encoded by SAPM1_RS07250.
- CoA + Myristoyl-ACP (n-C14:0ACP) ⇌ acyl carrier protein + Tetradecanoyl-CoA (n-C14:0CoA) in the cytosol. tetradecanoyl-ACP[acyl-carrier-protein] transferase (EC 2.3.1.180), encoded by SAPM1_RS07250.
- 1-tetradecanoyl-sn-glycerol 3-phosphate + Tetradecanoyl-CoA (n-C14:0CoA) → CoA + 1,2-ditetradecanoyl-sn-glycerol 3-phosphate in the cytosol. myristoyl-1-acylglycerol-3-phosphate O-acyltransferase (EC 2.3.1.51), encoded by SAPM1_RS02685.
- CTP + H+ + 1,2-ditetradecanoyl-sn-glycerol 3-phosphate → CDP-1,2-ditetradecanoylglycerol + Diphosphate in the cytosol. CDP-diacylglycerol synthetase (n-C14:0) (EC 2.7.7.41), encoded by SAPM1_RS07095.
- CDP-1,2-ditetradecanoylglycerol + Glycerol 3-phosphate → CMP + H+ + Phosphatidylglycerophosphate (ditetradecanoyl, n-C14:0) in the cytosol. Phosphatidylglycerol synthase (n-C14:0) (EC 2.7.8.5), encoded by SAPM1_RS06985.
- 1-octadecanoyl-sn-glycerol 3-phosphate + Stearoyl-CoA (n-C18:0CoA) → CoA + 1,2-dioctadecanoyl-sn-glycerol 3-phosphate in the cytosol. stearoyl-1-acylglycerol-3-phosphate O-acyltransferase (EC 2.3.1.51), encoded by SAPM1_RS02685.
- CTP + H+ + 1,2-dioctadecanoyl-sn-glycerol 3-phosphate → CDP-1,2-dioctadecanoylglycerol + Diphosphate in the cytosol. CDP-diacylglycerol synthetase (n-C18:0) (EC 2.7.7.41), encoded by SAPM1_RS07095.
- CDP-1,2-dioctadecanoylglycerol + Glycerol 3-phosphate → CMP + H+ + Phosphatidylglycerophosphate (dioctadecanoyl, n-C18:0) in the cytosol. Phosphatidylglycerol synthase (n-C18:0) (EC 2.7.8.5), encoded by SAPM1_RS06985.
- H2O + Phosphatidylglycerophosphate (dioctadecanoyl, n-C18:0) → Phosphatidylglycerol (dioctadecanoyl, n-C18:0) + phosphate in the cytosol. phosphatidylglycerol phosphate phosphatase (n-C18:0) (EC 3.1.3.27), no gene assigned.
- 2 Phosphatidylglycerol (dioctadecanoyl, n-C18:0) ⇌ cardiolipin (tetraoctadecanoyl, n-C18:0) + Glycerol in the cytosol. stearoyl-cardiolipin synthase (EC 2.7.8.-), encoded by SAPM1_RS06740 or SAPM1_RS03230.
- 2 Phosphatidylglycerol (ditetradecanoyl, n-C14:0) ⇌ cardiolipin (tetratetradecanoyl, n-C14:0) + Glycerol in the cytosol. myristoyl-cardiolipin synthase (EC 2.7.8.-), encoded by SAPM1_RS03230 or SAPM1_RS06740.
- 2 Phosphatidylglycerol (dihexadecanoyl, n-C16:0) ⇌ cardiolipin (tetrahexadecanoyl, n-C16:0) + Glycerol in the cytosol. palmitoyl-cardiolipin synthase (EC 2.7.8.-), encoded by SAPM1_RS03230 or SAPM1_RS06740.
- 2 Phosphatidylglycerol (12-methyl-tetradecanoyl, anteiso-C15) ⇌ cardiolipin (12-methyl-tetradecanoyl, anteiso-C15) + Glycerol in the cytosol. anteisopentadecanoyl-cardiolipin synthase (EC 2.7.8.-), encoded by SAPM1_RS06740 or SAPM1_RS03230.
- 2 Phosphatidylglycerol (14-methyl-hexadecanoyl, anteiso-C17) ⇌ cardiolipin (14-methyl-hexadecanoyl, anteiso-C17) + Glycerol in the cytosol. anteisoheptadecanoyl-cardiolipin synthase (EC 2.7.8.-), encoded by SAPM1_RS06740 or SAPM1_RS03230.
- 2 Phosphatidylglycerol (12-methyltridecanoyl, iso-C14) ⇌ cardiolipin (12-methyl-tridecanoyl, iso-C14) + Glycerol in the cytosol. isotetradecanoyl-cardiolipin synthase (EC 2.7.8.-), encoded by SAPM1_RS06740 or SAPM1_RS03230.
- 2 Phosphatidylglycerol (13-methyltetradecanoyl, iso-C15) ⇌ cardiolipin (13-methyl-tetradecanoyl, iso-C15) + Glycerol in the cytosol. isopentadecanoyl-cardiolipin synthase (EC 2.7.8.-), encoded by SAPM1_RS06740 or SAPM1_RS03230.
- 2 Phosphatidylglycerol (14-methylpentadecanoyl, iso-C16) ⇌ cardiolipin (14-methyl-pentadecanoyl, iso-C16) + Glycerol in the cytosol. isohexadecanoyl-cardiolipin synthase (EC 2.7.8.-), encoded by SAPM1_RS03230 or SAPM1_RS06740.
- 2 Phosphatidylglycerol (15-methyl-hexadecanoyl, iso-C17) ⇌ cardiolipin (15-methyl-hexadecanoyl, iso-C17) + Glycerol in the cytosol. isoheptadecanoyl-cardiolipin synthase (EC 2.7.8.-), encoded by SAPM1_RS03230 or SAPM1_RS06740.
- ATP + Glycerol → ADP + Glycerol 3-phosphate + H+ in the cytosol. Glycerol Kinase (EC 2.7.1.30), encoded by SAPM1_RS06900.
- Dodecanoyl-ACP (n-C12:0ACP) + Glycerol 3-phosphate → 1-acyl-sn-glycerol 3-phosphate(2-) + acyl carrier protein in the cytosol. glycerol-3-phosphate acyltransferase (C12:0) (EC 2.3.1.15), encoded by SAPM1_RS07255 and SAPM1_RS06580.
- 1-acyl-sn-glycerol 3-phosphate(2-) + Dodecanoyl-ACP (n-C12:0ACP) → acyl carrier protein + 1,2-didodecanoyl-sn-glycerol 3-phosphate in the cytosol. 1-tetradecanoyl-sn-glycerol 3-phosphate O-acyltransferase (n-C12:0) (EC 2.3.1.51), encoded by SAPM1_RS02685.
- CTP + H+ + 1,2-didodecanoyl-sn-glycerol 3-phosphate → CDP-1,2-didodecanoylglycerol + Diphosphate in the cytosol. CDP-diacylglycerol synthetase (n-C12:0) (EC 2.7.7.41), encoded by SAPM1_RS07095.
- CDP-1,2-didodecanoylglycerol + Glycerol 3-phosphate → CMP + H+ + Phosphatidylglycerophosphate (didodecanoyl, n-C12:0) in the cytosol. Phosphatidylglycerol synthase (n-C12:0) (EC 2.7.8.5), encoded by SAPM1_RS06985.
- 1-acyl-sn-glycerol 3-phosphate(2-) + H2O → laurate + Glycerol 3-phosphate + H+ in the cytosol. Lysophospholipase L1 (2-acylglycerophosphotidate, n-C12:0) (EC 3.1.1.5), encoded by SAPM1_RS02870 or SAPM1_RS06890.
- Glycerol 3-phosphate + Myristoyl-ACP (n-C14:0ACP) → 1-tetradecanoyl-sn-glycerol 3-phosphate + acyl carrier protein in the cytosol. glycerol-3-phosphate acyltransferase (C14:0) (EC 2.3.1.15), encoded by SAPM1_RS07255 and SAPM1_RS06580.
- 1-tetradecanoyl-sn-glycerol 3-phosphate + Myristoyl-ACP (n-C14:0ACP) → acyl carrier protein + 1,2-ditetradecanoyl-sn-glycerol 3-phosphate in the cytosol. 1-tetradecanoyl-sn-glycerol 3-phosphate O-acyltransferase (n-C14:0) (EC 2.3.1.51), encoded by SAPM1_RS02685.
- 1-tetradecanoyl-sn-glycerol 3-phosphate + H2O → Glycerol 3-phosphate + H+ + tetradecanoate (n-C14:0) in the cytosol. Lysophospholipase L1 (2-acylglycerophosphotidate, n-C14:0) (EC 3.1.1.5), encoded by SAPM1_RS02870 or SAPM1_RS06890.
- Glycerol 3-phosphate + cis-tetradec-7-enoyl-[acyl-carrier protein] (n-C14:1) → 1-tetradec-7-enoyl-sn-glycerol 3-phosphate + acyl carrier protein in the cytosol. glycerol-3-phosphate acyltransferase (C14:1) (EC 2.3.1.15), encoded by SAPM1_RS06580 and SAPM1_RS07255.
- 1-tetradec-7-enoyl-sn-glycerol 3-phosphate + cis-tetradec-7-enoyl-[acyl-carrier protein] (n-C14:1) → acyl carrier protein + 1,2-ditetradec-7-enoyl-sn-glycerol 3-phosphate in the cytosol. 1-tetradec-7-enoyl-sn-glycerol 3-phosphate O-acyltransferase (n-C14:1) (EC 2.3.1.51), encoded by SAPM1_RS02685.
- CTP + H+ + 1,2-ditetradec-7-enoyl-sn-glycerol 3-phosphate → CDP-1,2-ditetradec-7-enoylglycerol + Diphosphate in the cytosol. CDP-diacylglycerol synthetase (n-C14:1) (EC 2.7.7.41), encoded by SAPM1_RS07095.
- CDP-1,2-ditetradec-7-enoylglycerol + Glycerol 3-phosphate → CMP + H+ + Phosphatidylglycerophosphate (ditetradec-7-enoyl, n-C14:1) in the cytosol. Phosphatidylglycerol synthase (n-C14:1) (EC 2.7.8.5), encoded by SAPM1_RS06985.
- 1-tetradec-7-enoyl-sn-glycerol 3-phosphate + H2O → Glycerol 3-phosphate + H+ + tetradecenoate (n-C14:1) in the cytosol. Lysophospholipase L1 (2-acylglycerophosphotidate, n-C14:1) (EC 3.1.1.5), encoded by SAPM1_RS06890 or SAPM1_RS02870.
- Glycerol 3-phosphate + Palmitoyl-ACP (n-C16:0ACP) → 1-hexadecanoyl-sn-glycerol 3-phosphate + acyl carrier protein in the cytosol. glycerol-3-phosphate acyltransferase (C16:0) (EC 2.3.1.15), encoded by SAPM1_RS07255 and SAPM1_RS06580.
- 1-hexadecanoyl-sn-glycerol 3-phosphate + Palmitoyl-CoA (n-C16:0CoA) → CoA + 1,2-dihexadecanoyl-sn-glycerol 3-phosphate in the cytosol. palmitoyl-1-acylglycerol-3-phosphate O-acyltransferase (EC 2.3.1.51), encoded by SAPM1_RS02685.
- CTP + H+ + 1,2-dihexadecanoyl-sn-glycerol 3-phosphate → CDP-1,2-dihexadecanoylglycerol + Diphosphate in the cytosol. CDP-diacylglycerol synthetase (n-C16:0) (EC 2.7.7.41), encoded by SAPM1_RS07095.
- CDP-1,2-dihexadecanoylglycerol + Glycerol 3-phosphate → CMP + H+ + Phosphatidylglycerophosphate (dihexadecanoyl, n-C16:0) in the cytosol. Phosphatidylglycerol synthase (n-C16:0) (EC 2.7.8.5), encoded by SAPM1_RS06985.
- 1-hexadecanoyl-sn-glycerol 3-phosphate + Palmitoyl-ACP (n-C16:0ACP) → acyl carrier protein + 1,2-dihexadecanoyl-sn-glycerol 3-phosphate in the cytosol. 1-hexadecanoyl-sn-glycerol 3-phosphate O-acyltransferase (n-C16:0) (EC 2.3.1.51), encoded by SAPM1_RS02685.
- 1-hexadecanoyl-sn-glycerol 3-phosphate + H2O → Glycerol 3-phosphate + H+ + Hexadecanoate (n-C16:0) in the cytosol. Lysophospholipase L1 (2-acylglycerophosphotidate, n-C16:0) (EC 3.1.1.5), encoded by SAPM1_RS02870 or SAPM1_RS06890.
- Glycerol 3-phosphate + cis-hexadec-9-enoyl-[acyl-carrier protein] (n-C16:1) → 1-hexadec-9-enoyl-sn-glycerol 3-phosphate + acyl carrier protein in the cytosol. glycerol-3-phosphate acyltransferase (C16:1) (EC 2.3.1.15), encoded by SAPM1_RS07255 and SAPM1_RS06580.
- 1-hexadec-9-enoyl-sn-glycerol 3-phosphate + cis-hexadec-9-enoyl-[acyl-carrier protein] (n-C16:1) → acyl carrier protein + 1,2-dihexadec-9-enoyl-sn-glycerol 3-phosphate in the cytosol. 1-hexadec-7-enoyl-sn-glycerol 3-phosphate O-acyltransferase (n-C16:1) (EC 2.3.1.51), encoded by SAPM1_RS02685.
- CTP + H+ + 1,2-dihexadec-9-enoyl-sn-glycerol 3-phosphate → CDP-1,2-dihexadec-9-enoylglycerol + Diphosphate in the cytosol. CDP-diacylglycerol synthetase (n-C16:1) (EC 2.7.7.41), encoded by SAPM1_RS07095.
- CDP-1,2-dihexadec-9-enoylglycerol + Glycerol 3-phosphate → CMP + H+ + Phosphatidylglycerophosphate (dihexadec-9-enoyl, n-C16:1) in the cytosol. Phosphatidylglycerol synthase (n-C16:1) (EC 2.7.8.5), encoded by SAPM1_RS06985.
- 1-hexadec-9-enoyl-sn-glycerol 3-phosphate + H2O → Glycerol 3-phosphate + H+ + Hexadecenoate (n-C16:1) in the cytosol. Lysophospholipase L1 (2-acylglycerophosphotidate, n-C16:1) (EC 3.1.1.5), encoded by SAPM1_RS06890 or SAPM1_RS02870.
- Glycerol 3-phosphate + Octadecanoyl-ACP (n-C18:0ACP) → 1-octadecanoyl-sn-glycerol 3-phosphate + acyl carrier protein in the cytosol. glycerol-3-phosphate acyltransferase (C18:0) (EC 2.3.1.15), encoded by SAPM1_RS07255 and SAPM1_RS06580.
- 1-octadecanoyl-sn-glycerol 3-phosphate + Octadecanoyl-ACP (n-C18:0ACP) → acyl carrier protein + 1,2-dioctadecanoyl-sn-glycerol 3-phosphate in the cytosol. 1-octadecanoyl-sn-glycerol 3-phosphate O-acyltransferase (n-C18:0) (EC 2.3.1.51), encoded by SAPM1_RS02685.
- H2O + 1,2-dioctadecanoyl-sn-glycerol 3-phosphate → 1,2-Diacyl-sn-glycerol (dioctadecanoyl, n-C18:0) + phosphate in the cytosol. Phosphatidate phosphatase (n-C18:0) (EC 3.1.3.4), no gene assigned.
- 1,2-Diacyl-sn-glycerol (dioctadecanoyl, n-C18:0) + ATP → ADP + H+ + 1,2-dioctadecanoyl-sn-glycerol 3-phosphate in the cytosol. diacylglycerol kinase (n-C18:0) (EC 2.7.1.107), encoded by SAPM1_RS05385.
- 1-octadecanoyl-sn-glycerol 3-phosphate + H2O → Glycerol 3-phosphate + H+ + octadecanoate (n-C18:0) in the cytosol. Lysophospholipase L1 (2-acylglycerophosphotidate, n-C18:0) (EC 3.1.1.5), encoded by SAPM1_RS02870 or SAPM1_RS06890.
- Glycerol 3-phosphate + cis-octadec-11-enoyl-[acyl-carrier protein] (n-C18:1) → 1-octadec-11-enoyl-sn-glycerol 3-phosphate + acyl carrier protein in the cytosol. glycerol-3-phosphate acyltransferase (C18:1) (EC 2.3.1.15), encoded by SAPM1_RS07255 and SAPM1_RS06580.
- 1-octadec-11-enoyl-sn-glycerol 3-phosphate + cis-octadec-11-enoyl-[acyl-carrier protein] (n-C18:1) → acyl carrier protein + 1,2-dioctadec-11-enoyl-sn-glycerol 3-phosphate in the cytosol. 1-octadec-7-enoyl-sn-glycerol 3-phosphate O-acyltransferase (n-C18:1) (EC 2.3.1.51), encoded by SAPM1_RS02685.
- CTP + H+ + 1,2-dioctadec-11-enoyl-sn-glycerol 3-phosphate → CDP-1,2-dioctadec-11-enoylglycerol + Diphosphate in the cytosol. CDP-diacylglycerol synthetase (n-C18:1) (EC 2.7.7.41), encoded by SAPM1_RS07095.
- CDP-1,2-dioctadec-11-enoylglycerol + Glycerol 3-phosphate → CMP + H+ + Phosphatidylglycerophosphate (dioctadec-11-enoyl, n-C18:1) in the cytosol. Phosphatidylglycerol synthase (n-C18:1) (EC 2.7.8.5), encoded by SAPM1_RS06985.
- 1-octadec-11-enoyl-sn-glycerol 3-phosphate + H2O → Glycerol 3-phosphate + H+ + octadecenoate (n-C18:1) in the cytosol. Lysophospholipase L1 (2-acylglycerophosphotidate, n-C18:1) (EC 3.1.1.5), encoded by SAPM1_RS02870 or SAPM1_RS06890.
- fa4coa,Anteiso-C15:0 CoA Anteisopentadecanoyl-CoA + Glycerol 3-phosphate + H+ → 1-anteisopentadecanoyl-sn-glycerol 3-phosphate (12-methyl-tetradecanoyl, anteiso-C15) + CoA in the cytosol. anteisopentadecanoyl-glycerol-3-phosphate O-acyltransferase (EC 2.3.1.15), encoded by SAPM1_RS07255 and SAPM1_RS06580.
- 1-anteisopentadecanoyl-sn-glycerol 3-phosphate (12-methyl-tetradecanoyl, anteiso-C15) + fa4coa,Anteiso-C15:0 CoA Anteisopentadecanoyl-CoA → CoA + H+ + 1,2-dianteisopentadecanoyl-sn-glycerol 3-phosphate (12-methyl-tetradecanoyl, anteiso-C15) in the cytosol. anteisopentadecanoyl-1-acylglycerol-3-phosphate O-acyltransferase (EC 2.3.1.51), encoded by SAPM1_RS02685.
- CTP + H+ + 1,2-dianteisopentadecanoyl-sn-glycerol 3-phosphate (12-methyl-tetradecanoyl, anteiso-C15) → CDP-1,2-dianteisopentadecanoylglycerol (12-methyl-tetradecanoyl, anteiso-C15) + Diphosphate in the cytosol. anteisopentadecanoyl-phosphatidate cytidylyltransferase (EC 2.7.7.41), encoded by SAPM1_RS07095.
- CDP-1,2-dianteisopentadecanoylglycerol (12-methyl-tetradecanoyl, anteiso-C15) + Glycerol 3-phosphate → CMP + H+ + Phosphatidylglycerophosphate (12-methyl-tetradecanoyl, anteiso-C15) in the cytosol. anteisopentadecanoyl-CDPdiacylglycerolsn-glycerol-3-phosphate 3-phosphatidyltransferase (EC 2.7.8.5), encoded by SAPM1_RS06985.
- fa12coa,Anteiso-C17:0 CoA Anteisoheptadecanoyl-CoA + Glycerol 3-phosphate → 1-anteisoheptadecanoyl-sn-glycerol 3-phosphate (14-methyl-hexadecanoyl, anteiso-C17) + CoA in the cytosol. anteisoheptadecanoyl-glycerol-3-phosphate O-acyltransferase (EC 2.3.1.15), encoded by SAPM1_RS06580 and SAPM1_RS07255.
- 1-anteisoheptadecanoyl-sn-glycerol 3-phosphate (14-methyl-hexadecanoyl, anteiso-C17) + fa12coa,Anteiso-C17:0 CoA Anteisoheptadecanoyl-CoA → CoA + 1,2-dianteisoheptadecanoyl-sn-glycerol 3-phosphate (14-methyl-hexadecanoyl, anteiso-C17) in the cytosol. anteisoheptadecanoyl-1-acylglycerol-3-phosphate O-acyltransferase (EC 2.3.1.51), encoded by SAPM1_RS02685.
- CTP + H+ + 1,2-dianteisoheptadecanoyl-sn-glycerol 3-phosphate (14-methyl-hexadecanoyl, anteiso-C17) → CDP-1,2-dianteisoheptadecanoylglycerol (14-methyl-hexadecanoyl, anteiso-C17) + Diphosphate in the cytosol. anteisoheptadecanoyl-phosphatidate cytidylyltransferase (EC 2.7.7.41), encoded by SAPM1_RS07095.
- CDP-1,2-dianteisoheptadecanoylglycerol (14-methyl-hexadecanoyl, anteiso-C17) + Glycerol 3-phosphate → CMP + H+ + Phosphatidylglycerophosphate (14-methyl-hexadecanoyl, anteiso-C17) in the cytosol. anteisoheptadecanoyl-CDPdiacylglycerolsn-glycerol-3-phosphate 3-phosphatidyltransferase (EC 2.7.8.5), encoded by SAPM1_RS06985.
- H2O + Phosphatidylglycerophosphate (14-methyl-hexadecanoyl, anteiso-C17) → Phosphatidylglycerol (14-methyl-hexadecanoyl, anteiso-C17) + phosphate in the cytosol. anteisoheptadecanoyl-Phosphatidylglycerophosphate phosphohydrolase (EC 3.1.3.27), no gene assigned.
- CDP-1,2-dianteisoheptadecanoylglycerol (14-methyl-hexadecanoyl, anteiso-C17) + L-serine → CMP + H+ + Phosphatidylserine (14-methyl-hexadecanoyl, anteiso-C17) in the cytosol. anteisoheptadecanoyl-CDPdiacylglycerol-serine O-phosphatidyltransferase (EC 2.7.8.8), no gene assigned.
- H+ + Phosphatidylserine (14-methyl-hexadecanoyl, anteiso-C17) → CO2 + Phosphatidylethanolamine (14-methyl-hexadecanoyl, anteiso-C17) in the cytosol. anteisoheptadecanoyl-phosphatidylserine decarboxylase (EC 4.1.1.65), no gene assigned.
- H2O + 1,2-dianteisoheptadecanoyl-sn-glycerol 3-phosphate (14-methyl-hexadecanoyl, anteiso-C17) → 1,2-Dianteisoheptadecanoyl-sn-glycerol + phosphate in the cytosol. anteisoheptadecanoyl-phosphatidic acid phosphatase (EC 3.1.3.4), no gene assigned.
- 1,2-Dianteisoheptadecanoyl-sn-glycerol + UDPglucose ⇌ H+ + Monoglucosyl-1,2 dianteisoheptadecanoylglycerol + UDP in the cytosol. anteisoheptadecanoyl-UDP-glucosyltransferase (monoglucosyl), encoded by SAPM1_RS12500.
- Monoglucosyl-1,2 dianteisoheptadecanoylglycerol + UDPglucose ⇌ Diglucosyl-1,2 dianteisoheptadecanoylglycerol + H+ + UDP in the cytosol. anteisoheptadecanoyl-UDP-glucosyltransferase (diglucosyl), encoded by SAPM1_RS12500.
- 1,2-Dianteisoheptadecanoyl-sn-glycerol + ATP → ADP + H+ + 1,2-dianteisoheptadecanoyl-sn-glycerol 3-phosphate (14-methyl-hexadecanoyl, anteiso-C17) in the cytosol. anteisoheptadecanoyl-Diacylglycerol kinase (EC 2.7.1.107), encoded by SAPM1_RS05385.
- Glycerol 3-phosphate + H+ + fa1coa,Iso-C14:0 CoA Isotetradecanoyl-CoA → 1-isotetradecanoyl-sn-glycerol 3-phosphate (12-methyl-tridecanoyl, iso-C14) + CoA in the cytosol. isotetradecanoyl-glycerol-3-phosphate O-acyltransferase (EC 2.3.1.15), encoded by SAPM1_RS07255 and SAPM1_RS06580.
- 1-isotetradecanoyl-sn-glycerol 3-phosphate (12-methyl-tridecanoyl, iso-C14) + fa1coa,Iso-C14:0 CoA Isotetradecanoyl-CoA → CoA + H+ + 1,2-diisotetradecanoyl-sn-glycerol 3-phosphate (12-methyl-tridecanoyl, iso-C14) in the cytosol. isotetradecanoyl-1-acylglycerol-3-phosphate O-acyltransferase (EC 2.3.1.51), encoded by SAPM1_RS02685.
- CTP + H+ + 1,2-diisotetradecanoyl-sn-glycerol 3-phosphate (12-methyl-tridecanoyl, iso-C14) → CDP-1,2-diisotetradecanoylglycerol (12-methyl-tridecanoyl, iso-C14) + Diphosphate in the cytosol. isotetradecanoyl-phosphatidate cytidylyltransferase (EC 2.7.7.41), encoded by SAPM1_RS07095.